AGORA2 Clostridioides difficile ATCC 9689: CoA synthesis
Organism: Clostridioides difficile ATCC 9689
12 reactions and 15 genes.

1. acyl-carrier protein synthase (ACPS1), EC 2.7.8.7
   apoprotein + CoA → acyl carrier protein + H+ + adenosine 3,5-bismonophosphate(4-)  (cytosol)
   Genes: M018_RS0112265 or (ppdK [WP_009890612.1] or M018_RS0101740 or WP_009895593.1)
   MetaNetX MNXR81542

2. ATP:Pantothenate 4-Phosphotransferase (r0578), EC 2.7.1.33
   ATP + pantetheine ⇌ ADP + H+ + Pantetheine 4-phosphate  (cytosol)
   Genes: 1121308.3.425_9.peg
   MetaNetX MNXR5843

3. Phosphopantetheine Adenylyltransferase (Ec 2.7.7.3) (PTPAT)
   ATP + H+ + Pantetheine 4-phosphate → Dephospho-CoA + Diphosphate  (cytosol)
   Genes: 1121308.3.3758_15.peg or 1121308.3.641_16.peg
   MetaNetX MNXR4514

4. Dephospho Coenzyme A Kinase (DPCOAK), EC 2.7.1.24
   ATP + Dephospho-CoA → ADP + CoA + H+  (cytosol)
   Genes: 1121308.3.2432_12.peg
   Rhea 18248; KEGG R00130; MetaNetX MNXR97762

5. 2 dehydropantoate formaldehyde lyase 3 methyl 2 oxobutanoate forming (2DHPL)
   2-Dehydropantoate ⇌ 3-methyl-2-oxobutanoate + formaldehyde  (cytosol)
   Genes: M018_RS0111430 or M018_RS0117095
   MetaNetX MNXR7147

6. 3-methyl-2-oxobutanoate hydroxymethyltransferase (MOHMT), EC 2.1.2.11
   3-methyl-2-oxobutanoate + H2O + 5,10-Methylenetetrahydrofolate → 2-Dehydropantoate + 5,6,7,8-Tetrahydrofolate  (cytosol)
   Genes: 1121308.3.2348.peg
   MetaNetX MNXR3626

7. 2-dehydropantoate 2-reductase (DPR), EC 1.1.1.169
   2-Dehydropantoate + H+ + NADPH → NADP+ + (R)-Pantoate  (cytosol)
   Genes: 1121308.3.1671.peg

8. pantothenate synthase (PANTS), EC 6.3.2.1
   beta-alanine + ATP + (R)-Pantoate → AMP + H+ + (R)-Pantothenate + Diphosphate  (cytosol)
   Genes: 1121308.3.2349.peg
   MetaNetX MNXR4088

9. Pantothenate Kinase (PNTK), EC 2.7.1.33
   ATP + (R)-Pantothenate → D-4-Phosphopantothenate + ADP + H+  (cytosol)
   Genes: 1121308.3.425_9.peg
   Rhea 16376; KEGG R03018; MetaNetX MNXR103050

10. Phosphopantothenate-Cysteine Ligase (PPNCL3), EC 6.3.2.-, 6.3.2.5
   D-4-Phosphopantothenate + ATP + L-cysteine → N-((R)-4-Phosphopantothenoyl)-L-cysteine + AMP + H+ + Diphosphate  (cytosol)
   Genes: M018_RS0102665
   Rhea 25159; KEGG R04230; MetaNetX MNXR103120

11. Phosphopantothenoylcysteine Decarboxylase (PPCDC), EC 4.1.1.36
   N-((R)-4-Phosphopantothenoyl)-L-cysteine + H+ → CO2 + Pantetheine 4-phosphate  (cytosol)
   Genes: 1121308.3.3789.peg
   Rhea 16796; KEGG R03269; MetaNetX MNXR103098

12. (R)-4-Phosphopantothenate:L-Cysteine Ligase Ec:6.3.2.5 (r0671)
   D-4-Phosphopantothenate + CTP + L-cysteine → N-((R)-4-Phosphopantothenoyl)-L-cysteine + CMP + H+ + Diphosphate  (cytosol)
   Genes: 1121308.3.3789.peg
   MetaNetX MNXR4400